Biosynthesis of secondary metabolites - Trichechus manatus latirostris (Florida manatee) (part 1 of 2)
KEGG pathway tmu01110
Organism: Trichechus manatus latirostris (Florida manatee) (Eukaryotes > Animals > Mammals > other Eutheria)
Derived from the reference map by orthology, which does not show that the pathway is active here.
Class: Pathway map

[Heme biosynthesis, animals and fungi, glycine => heme (module M00868, complete in this genome)]
1) Glycine <=> 5-Aminolevulinate. Succinyl-CoA + Glycine <=> 5-Aminolevulinate + CoA + CO2 (R00830, EC 2.3.1.37). Catalysed by 5-aminolevulinate synthase: ALAS2 (101342212), ALAS1 (101351282).
2) 5-Aminolevulinate <=> Porphobilinogen. 2 5-Aminolevulinate <=> Porphobilinogen + 2 H2O (R00036, EC 4.2.1.24). Catalysed by porphobilinogen synthase: ALAD (101358821).
3) Porphobilinogen <=> Hydroxymethylbilane. 4 Porphobilinogen + H2O <=> Hydroxymethylbilane + 4 Ammonia (R00084, EC 2.5.1.61). Catalysed by hydroxymethylbilane synthase: HMBS (101345059).
4) Hydroxymethylbilane <=> Uroporphyrinogen III. Hydroxymethylbilane <=> Uroporphyrinogen III + H2O (R03165, EC 4.2.1.75). Catalysed by uroporphyrinogen-III synthase: UROS (101341151).
5) Uroporphyrinogen III <=> Coproporphyrinogen III. Uroporphyrinogen III <=> Coproporphyrinogen III + 4 CO2 (R03197, EC 4.1.1.37). Catalysed by uroporphyrinogen decarboxylase: UROD (101354653).
6) Coproporphyrinogen III <=> Protoporphyrinogen IX. Coproporphyrinogen III + Oxygen <=> Protoporphyrinogen IX + 2 CO2 + 2 H2O (R03220, EC 1.3.3.3). Catalysed by coproporphyrinogen III oxidase: CPOX (101341458).
7) Protoporphyrinogen IX <=> Protoporphyrin. Protoporphyrinogen IX + 3 Oxygen <=> Protoporphyrin + 3 Hydrogen peroxide (R03222, EC 1.3.3.4). Catalysed by protoporphyrinogen/coproporphyrinogen III oxidase: PPOX (101358121).
8) Protoporphyrin <=> Heme. Protoporphyrin + Fe2+ <=> Heme + 2 H+ (R00310, EC 4.98.1.1). Catalysed by protoporphyrin/coproporphyrin ferrochelatase: FECH (101353157).

[C5 isoprenoid biosynthesis, mevalonate pathway (module M00095, complete in this genome)]
1) Acetyl-CoA <=> Acetoacetyl-CoA. 2 Acetyl-CoA <=> CoA + Acetoacetyl-CoA (R00238, EC 2.3.1.16, 2.3.1.9). Catalysed by acetyl-CoA C-acetyltransferase: ACAT2 (101344749), ACAT1 (101362050); acetyl-CoA acyltransferase: HADHB (101353742); acetyl-CoA acyltransferase 1: ACAA1 (101341576).
2) Acetoacetyl-CoA + Acetyl-CoA <=> (S)-3-Hydroxy-3-methylglutaryl-CoA. (S)-3-Hydroxy-3-methylglutaryl-CoA + CoA <=> Acetyl-CoA + H2O + Acetoacetyl-CoA (R01978, EC 2.3.3.10). Catalysed by hydroxymethylglutaryl-CoA synthase: HMGCS1 (101354886), HMGCS2 (101359733).
3) (S)-3-Hydroxy-3-methylglutaryl-CoA <=> (R)-Mevalonate. (R)-Mevalonate + CoA + 2 NADP+ <=> (S)-3-Hydroxy-3-methylglutaryl-CoA + 2 NADPH + 2 H+ (R02082, EC 1.1.1.34). Catalysed by hydroxymethylglutaryl-CoA reductase (NADPH): HMGCR (101360660).
4) (R)-Mevalonate <=> (R)-5-Phosphomevalonate. ATP + (R)-Mevalonate <=> ADP + (R)-5-Phosphomevalonate (R02245, EC 2.7.1.36). Catalysed by mevalonate kinase: MVK (101351068).
5) (R)-5-Phosphomevalonate <=> (R)-5-Diphosphomevalonate. ATP + (R)-5-Phosphomevalonate <=> ADP + (R)-5-Diphosphomevalonate (R03245, EC 2.7.4.2). Catalysed by phosphomevalonate kinase: PMVK (101359067).
6) (R)-5-Diphosphomevalonate <=> Isopentenyl diphosphate. ATP + (R)-5-Diphosphomevalonate <=> ADP + Orthophosphate + Isopentenyl diphosphate + CO2 (R01121, EC 4.1.1.33). Catalysed by diphosphomevalonate decarboxylase: MVD (101355695).
7) Isopentenyl diphosphate <=> Dimethylallyl diphosphate. Reaction R01123. No gene is listed for this step.

[C10-C20 isoprenoid biosynthesis, non-plant eukaryotes (module M00367, complete in this genome)]
1) Dimethylallyl diphosphate + Isopentenyl diphosphate <=> Geranyl diphosphate. Dimethylallyl diphosphate + Isopentenyl diphosphate <=> Diphosphate + Geranyl diphosphate (R01658, EC 2.5.1.1). Catalysed by farnesyl diphosphate synthase: FDPS (101349919); geranylgeranyl diphosphate synthase, type III: GGPS1 (101358569).
2) Geranyl diphosphate + Isopentenyl diphosphate <=> trans,trans-Farnesyl diphosphate. Geranyl diphosphate + Isopentenyl diphosphate <=> Diphosphate + trans,trans-Farnesyl diphosphate (R02003, EC 2.5.1.10). Catalysed by farnesyl diphosphate synthase: FDPS; geranylgeranyl diphosphate synthase, type III: GGPS1.
3) trans,trans-Farnesyl diphosphate + Isopentenyl diphosphate <=> Geranylgeranyl diphosphate. trans,trans-Farnesyl diphosphate + Isopentenyl diphosphate <=> Diphosphate + Geranylgeranyl diphosphate (R02061, EC 2.5.1.29). Catalysed by geranylgeranyl diphosphate synthase, type III: GGPS1.

[Ergocalciferol biosynthesis, FPP => ergosterol/ergocalciferol (module M00102, partly present)]
1) trans,trans-Farnesyl diphosphate <=> Presqualene diphosphate. 2 trans,trans-Farnesyl diphosphate <=> Diphosphate + Presqualene diphosphate (R00702, EC 2.5.1.21). Catalysed by farnesyl-diphosphate farnesyltransferase: FDFT1 (101340573).
2) Presqualene diphosphate <=> Squalene. Presqualene diphosphate + NADPH + H+ <=> Diphosphate + Squalene + NADP+ (R02872, EC 2.5.1.21). Catalysed by farnesyl-diphosphate farnesyltransferase: FDFT1.
3) Squalene <=> (S)-2,3-Epoxysqualene. Squalene + Oxygen + [Reduced NADPH---hemoprotein reductase] <=> (S)-2,3-Epoxysqualene + [Oxidized NADPH---hemoprotein reductase] + H2O (R02874, EC 1.14.14.17). Catalysed by squalene monooxygenase: SQLE (101359006).
4) (S)-2,3-Epoxysqualene <=> Lanosterol (R03199, EC 5.4.99.7). Catalysed by lanosterol synthase: LSS (101341011).
5) Lanosterol <=> 4,4-Dimethyl-5alpha-cholesta-8,14,24-trien-3beta-ol. Lanosterol + 3 [Reduced NADPH---hemoprotein reductase] + 3 Oxygen <=> 4,4-Dimethyl-5alpha-cholesta-8,14,24-trien-3beta-ol + Formate + 3 [Oxidized NADPH---hemoprotein reductase] + 4 H2O (R05640, EC 1.14.14.154). Catalysed by sterol 14alpha-demethylase: 101349253.
6) 4,4-Dimethyl-5alpha-cholesta-8,14,24-trien-3beta-ol <=> 14-Demethyllanosterol. 14-Demethyllanosterol + NADP+ <=> 4,4-Dimethyl-5alpha-cholesta-8,14,24-trien-3beta-ol + NADPH + H+ (R05639, EC 1.3.1.70). Catalysed by Delta14-sterol reductase: TM7SF2 (101343201); Delta14-sterol reductase (lamin-B receptor): LBR (101353559).
7) 14-Demethyllanosterol <=> 4alpha-Methylzymosterol-4-carboxylate. Reaction R07509. No gene is listed for this step.
8) 4alpha-Methylzymosterol-4-carboxylate <=> 3-Keto-4-methylzymosterol. 4alpha-Methylzymosterol-4-carboxylate + NADP+ <=> 3-Keto-4-methylzymosterol + NADPH + H+ + CO2 (R07494, EC 1.1.1.170). Catalysed by sterol-4alpha-carboxylate 3-dehydrogenase (decarboxylating): NSDHL (101357526).
9) 3-Keto-4-methylzymosterol <=> 4alpha-Methylzymosterol. 3-Keto-4-methylzymosterol + NADPH + H+ <=> 4alpha-Methylzymosterol + NADP+ (R07495, EC 1.1.1.270). Catalysed by 17beta-estradiol 17-dehydrogenase / 3beta-hydroxysteroid 3-dehydrogenase: 101361551.
10) 4alpha-Methylzymosterol <=> 4alpha-Carboxy-5alpha-cholesta-8,24-dien-3beta-ol. Reaction R12403. No gene is listed for this step.
11) 4alpha-Carboxy-5alpha-cholesta-8,24-dien-3beta-ol <=> Zymosterone. 4alpha-Carboxy-5alpha-cholesta-8,24-dien-3beta-ol + NADP+ <=> Zymosterone + NADPH + H+ + CO2 (R12404, EC 1.1.1.170). Catalysed by sterol-4alpha-carboxylate 3-dehydrogenase (decarboxylating): NSDHL.
12) Zymosterone <=> Zymosterol. Zymosterone + NADPH + H+ <=> Zymosterol + NADP+ (R12405, EC 1.1.1.270). Catalysed by 17beta-estradiol 17-dehydrogenase / 3beta-hydroxysteroid 3-dehydrogenase: 101361551.
13) Zymosterol <=> Fecosterol. Reaction R04427. No gene is listed for this step.
14) Fecosterol => Episterol. Reaction R07497. No gene is listed for this step.
15) Episterol <=> 5-Dehydroepisterol. Episterol + 2 Ferrocytochrome b5 + Oxygen + 2 H+ <=> 5-Dehydroepisterol + 2 Ferricytochrome b5 + 2 H2O (R07491, EC 1.14.19.20). Catalysed by Delta7-sterol 5-desaturase: SC5D (101351645).
16) 5-Dehydroepisterol <=> Ergosta-5,7,22,24(28)-tetraen-3beta-ol. Reaction R07506. No gene is listed for this step.
17) Ergosta-5,7,22,24(28)-tetraen-3beta-ol <=> Ergosterol. Reaction R05641. No gene is listed for this step.
18) Ergosterol => Vitamin D2. Ergosterol + hn <=> Vitamin D2 (R03677). Non-enzymatic.

[Photorespiration (module M00532, partly present)]
1) D-Ribulose 1,5-bisphosphate <=> 2-Phosphoglycolate + 3-Phospho-D-glycerate. Reaction R03140. No gene is listed for this step.
2) 2-Phosphoglycolate <=> Glycolate. 2-Phosphoglycolate + H2O <=> Glycolate + Orthophosphate (R01334, EC 3.1.3.18). Catalysed by phosphoglycolate phosphatase: PGP (101350448).
3) Glycolate + Oxygen <=> Glyoxylate + Hydrogen peroxide. Reaction R00475. No gene is listed for this step.
4) Hydrogen peroxide <=> Oxygen. 2 Hydrogen peroxide <=> Oxygen + 2 H2O (R00009, EC 1.11.1.6). Catalysed by catalase: CAT (101361987).
5) From the product of step 3: Glyoxylate + L-Glutamate <=> 2-Oxoglutarate + Glycine. Glycine + 2-Oxoglutarate <=> Glyoxylate + L-Glutamate (R00372, EC 2.6.1.44). Catalysed by alanine-glyoxylate transaminase / (R)-3-amino-2-methylpropionate-pyruvate transaminase: AGXT2 (101347029); alanine-glyoxylate transaminase / serine-glyoxylate transaminase / serine-pyruvate transaminase: AGXT (101340497).
Alternative to step 5: Glyoxylate => Glycine. L-Alanine + Glyoxylate <=> Pyruvate + Glycine (R00369, EC 2.6.1.44). Catalysed by alanine-glyoxylate transaminase / (R)-3-amino-2-methylpropionate-pyruvate transaminase: AGXT2; alanine-glyoxylate transaminase / serine-glyoxylate transaminase / serine-pyruvate transaminase: AGXT.
6) Glycine <=> L-Serine. 5,10-Methylenetetrahydrofolate + Glycine + H2O <=> Tetrahydrofolate + L-Serine (R00945, EC 2.1.2.1). Catalysed by glycine hydroxymethyltransferase: SHMT1 (101340384), SHMT2 (101341921).
7) L-Serine + Glyoxylate <=> Hydroxypyruvate + Glycine (R00588, EC 2.6.1.45). Catalysed by alanine-glyoxylate transaminase / serine-glyoxylate transaminase / serine-pyruvate transaminase: AGXT.
8) Hydroxypyruvate <=> D-Glycerate. D-Glycerate + NAD+ <=> Hydroxypyruvate + NADH + H+ (R01388, EC 1.1.1.81). Catalysed by glyoxylate/hydroxypyruvate reductase: GRHPR (101344280). Alternatively: D-Glycerate + NADP+ <=> Hydroxypyruvate + NADPH + H+ (R01392, EC 1.1.1.79, 1.1.1.81). Catalysed by glyoxylate/hydroxypyruvate reductase: GRHPR.
9) D-Glycerate <=> 3-Phospho-D-glycerate. Reaction R01514. No gene is listed for this step.
10) From the product of step 7: Glycine <=> Ammonia. Glycine + Tetrahydrofolate + NAD+ <=> 5,10-Methylenetetrahydrofolate + Ammonia + CO2 + NADH + H+ (R01221, EC 1.4.1.27). Catalysed by glycine cleavage system P protein (glycine dehydrogenase): GLDC (101357455); dihydrolipoyl dehydrogenase: DLD (101351699); glycine cleavage system T protein (aminomethyltransferase): AMT (101357508); glycine cleavage system H protein: GCSH (101345456).

[Ornithine-ammonia cycle (module M00978, partly present)]
1) Ammonia <=> L-Glutamine. ATP + L-Glutamate + Ammonia <=> ADP + Orthophosphate + L-Glutamine (R00253, EC 6.3.1.2). Catalysed by glutamine synthetase: GLUL (101357360).
2) L-Glutamine <=> Carbamoyl phosphate. 2 ATP + L-Glutamine + HCO3- + H2O <=> 2 ADP + Orthophosphate + L-Glutamate + Carbamoyl phosphate (R00575, EC 6.3.5.5). Catalysed by carbamoyl-phosphate synthase / aspartate carbamoyltransferase / dihydroorotase: CAD (101359976).
3) Carbamoyl phosphate <=> L-Citrulline. Carbamoyl phosphate + L-Ornithine <=> Orthophosphate + L-Citrulline (R01398, EC 2.1.3.3). Catalysed by ornithine carbamoyltransferase: OTC (101343252).
4) L-Citrulline <=> N-(L-Arginino)succinate. ATP + L-Citrulline + L-Aspartate <=> AMP + Diphosphate + N-(L-Arginino)succinate (R01954, EC 6.3.4.5). Catalysed by argininosuccinate synthase: ASS1 (101340967).
5) N-(L-Arginino)succinate <=> L-Arginine. N-(L-Arginino)succinate <=> Fumarate + L-Arginine (R01086, EC 4.3.2.1). Catalysed by argininosuccinate lyase: ASL (101346066).
6) L-Arginine <=> CO2 + Ammonia. Reaction R13308. No gene is listed for this step.

[Glyoxylate cycle (module M00012, partly present)]
1) Acetyl-CoA + Oxaloacetate <=> Citrate. Citrate + CoA <=> Acetyl-CoA + H2O + Oxaloacetate (R00351, EC 2.3.3.1). Catalysed by citrate synthase: CS (101350145).
2) Citrate <=> cis-Aconitate. Citrate <=> cis-Aconitate + H2O (R01325, EC 4.2.1.3). Catalysed by aconitate hydratase: ACO1 (101341051), ACO2 (101351748).
3) cis-Aconitate <=> Isocitrate. Isocitrate <=> cis-Aconitate + H2O (R01900, EC 4.2.1.3). Catalysed by aconitate hydratase: ACO1, ACO2.
4) Isocitrate <=> Glyoxylate. Reaction R00479. No gene is listed for this step.
5) Acetyl-CoA + Glyoxylate => (S)-Malate. Reaction R00472 or R00473 then R10612. No gene is listed for this step.
6) (S)-Malate <=> Oxaloacetate. (S)-Malate + NAD+ <=> Oxaloacetate + NADH + H+ (R00342, EC 1.1.1.37). Catalysed by malate dehydrogenase: MDH1 (101349161); malate dehydrogenase: MDH2 (101345659).

[Further reactions]
Obtusifoliol <=> 4alpha-Methyl-5alpha-ergosta-8,14,24(28)-trien-3beta-ol. Obtusifoliol + 3 [Reduced NADPH---hemoprotein reductase] + 3 Oxygen <=> 4alpha-Methyl-5alpha-ergosta-8,14,24(28)-trien-3beta-ol + Formate + 3 [Oxidized NADPH---hemoprotein reductase] + 4 H2O (R05731, EC 1.14.14.154). Catalysed by sterol 14alpha-demethylase: 101349253.
4alpha-Methyl-5alpha-ergosta-8,14,24(28)-trien-3beta-ol <=> 4alpha-Methylfecosterol. 4alpha-Methyl-5alpha-ergosta-8,14,24(28)-trien-3beta-ol + NADPH + H+ <=> 4alpha-Methylfecosterol + NADP+ (R07483, EC 1.3.1.70). Catalysed by Delta14-sterol reductase: TM7SF2.
4alpha-Methylfecosterol <=> 24-Methylenelophenol (R07484, EC 5.3.3.5). Catalysed by cholestenol Delta-isomerase: EBP (101350389).
Delta7-Avenasterol <=> 5-Dehydroavenasterol. Delta7-Avenasterol + 2 Ferrocytochrome b5 + Oxygen + 2 H+ <=> 5-Dehydroavenasterol + 2 Ferricytochrome b5 + 2 H2O (R07486, EC 1.14.19.20). Catalysed by Delta7-sterol 5-desaturase: SC5D.
5-Dehydroavenasterol <=> Isofucosterol (R07487, EC 1.3.1.21). Catalysed by 7-dehydrocholesterol reductase: DHCR7 (101359219).
Isofucosterol <=> beta-Sitosterol. Isofucosterol + NADPH + H+ <=> beta-Sitosterol + NADP+ (R07488, EC 1.3.1.-). Catalysed by Delta24-sterol reductase: DHCR24 (101350369).
5-Dehydroepisterol <=> 24-Methylenecholesterol (R07492, EC 1.3.1.21). Catalysed by 7-dehydrocholesterol reductase: DHCR7.
24-Methylenecholesterol <=> Campesterol. 24-Methylenecholesterol + NADPH + H+ <=> Campesterol + NADP+ (R07493, EC 1.3.1.-). Catalysed by Delta24-sterol reductase: DHCR24.
OPC8-CoA <=> trans-2-Enoyl-OPC8-CoA. OPC8-CoA + FAD <=> trans-2-Enoyl-OPC8-CoA + FADH2 (R07888, EC 1.3.3.6). Catalysed by acyl-CoA oxidase: ACOX3 (101345391), ACOX1 (101355599).
3-Oxo-OPC8-CoA <=> OPC6-CoA. OPC6-CoA + Acetyl-CoA <=> CoA + 3-Oxo-OPC8-CoA (R07891, EC 2.3.1.16). Catalysed by acetyl-CoA acyltransferase 1: ACAA1.
OPC6-CoA <=> trans-2-Enoyl-OPC6-CoA. OPC6-CoA + FAD <=> trans-2-Enoyl-OPC6-CoA + FADH2 (R07892, EC 1.3.3.6). Catalysed by acyl-CoA oxidase: ACOX3, ACOX1.
3-Oxo-OPC6-CoA <=> OPC4-CoA. OPC4-CoA + Acetyl-CoA <=> CoA + 3-Oxo-OPC6-CoA (R07895, EC 2.3.1.16). Catalysed by acetyl-CoA acyltransferase 1: ACAA1.
OPC4-CoA <=> trans-2-Enoyl-OPC4-CoA. OPC4-CoA + FAD <=> trans-2-Enoyl-OPC4-CoA + FADH2 (R07896, EC 1.3.3.6). Catalysed by acyl-CoA oxidase: ACOX3, ACOX1.
3-Oxo-OPC4-CoA <=> (+)-7-Isojasmonic acid CoA. (+)-7-Isojasmonic acid CoA + Acetyl-CoA <=> CoA + 3-Oxo-OPC4-CoA (R07899, EC 2.3.1.16). Catalysed by acetyl-CoA acyltransferase 1: ACAA1.
3-Methyl-2-oxobutanoic acid <=> L-Valine. L-Valine + 2-Oxoglutarate <=> 3-Methyl-2-oxobutanoic acid + L-Glutamate (R01214, EC 2.6.1.42). Catalysed by branched-chain amino acid aminotransferase: BCAT1 (101355121), BCAT2 (101357817).
(S)-3-Methyl-2-oxopentanoic acid <=> L-Isoleucine. L-Isoleucine + 2-Oxoglutarate <=> (S)-3-Methyl-2-oxopentanoic acid + L-Glutamate (R02199, EC 2.6.1.42). Catalysed by branched-chain amino acid aminotransferase: BCAT1, BCAT2.
L-Glutamate <=> L-Glutamyl-tRNA(Glu). tRNA(Glu) + L-Glutamate + ATP <=> L-Glutamyl-tRNA(Glu) + Diphosphate + AMP (R05578, EC 6.1.1.17). Catalysed by glutamyl-tRNA synthetase: EARS2 (101354917); bifunctional glutamyl/prolyl-tRNA synthetase: EPRS1 (101356120).
Riboflavin <=> FMN. ATP + Riboflavin <=> ADP + FMN (R00549, EC 2.7.1.26). Catalysed by riboflavin kinase: RFK (101353678).
FMN <=> FAD. ATP + FMN <=> Diphosphate + FAD (R00161, EC 2.7.7.2). Catalysed by FAD synthetase: FLAD1 (101357597).
4-Hydroxybenzoate + all-trans-Polyprenyl diphosphate <=> 4-Hydroxy-3-polyprenylbenzoate. all-trans-Polyprenyl diphosphate + 4-Hydroxybenzoate <=> 4-Hydroxy-3-polyprenylbenzoate + Diphosphate (R05000, EC 2.5.1.39). Catalysed by 4-hydroxybenzoate polyprenyltransferase: COQ2 (101361071).
2-Methoxy-6-all-trans-polyprenyl-1,4-benzoquinol <=> 5-Methoxy-2-methyl-3-(all-trans-polyprenyl)benzene-1,4-diol. S-Adenosyl-L-methionine + 2-Methoxy-6-all-trans-polyprenyl-1,4-benzoquinol <=> S-Adenosyl-L-homocysteine + 5-Methoxy-2-methyl-3-(all-trans-polyprenyl)benzene-1,4-diol (R09737, EC 2.1.1.201). Catalysed by 2-methoxy-6-polyprenyl-1,4-benzoquinol methylase: COQ5 (101357474).
5-Methoxy-2-methyl-3-(all-trans-polyprenyl)benzene-1,4-diol <=> 3-Demethylubiquinol. 5-Methoxy-2-methyl-3-(all-trans-polyprenyl)benzene-1,4-diol + Reduced acceptor + Oxygen <=> 3-Demethylubiquinol + Acceptor + H2O (R12067, EC 1.14.99.60). Catalysed by 3-demethoxyubiquinol 3-hydroxylase: COQ7 (101345780).
D-Fructose 6-phosphate <=> D-Mannose 6-phosphate. D-Mannose 6-phosphate <=> D-Fructose 6-phosphate (R00772, EC 5.3.1.8). Catalysed by mannose-6-phosphate isomerase: MPI (101360572).
D-Mannose 1-phosphate <=> GDP-mannose. GTP + D-Mannose 1-phosphate <=> Diphosphate + GDP-mannose (R00885, EC 2.7.7.13). Catalysed by mannose-1-phosphate guanylyltransferase: GMPPA (101353233).
L-Galactose <=> L-Galactono-1,4-lactone. L-Galactose + NAD+ <=> L-Galactono-1,4-lactone + NADH + H+ (R07675, EC 1.1.1.122). Catalysed by D-threo-aldose 1-dehydrogenase: HSD17B14 (101355975).
L-Methionine <=> S-Adenosyl-L-methionine. Orthophosphate + Diphosphate + S-Adenosyl-L-methionine <=> ATP + L-Methionine + H2O (R00177, EC 2.5.1.6). Catalysed by S-adenosylmethionine synthetase: MAT2A (101341029), MAT1A (101355060), MAT2B (101360646).
L-Tryptophan <=> Tryptamine. L-Tryptophan <=> Tryptamine + CO2 (R00685, EC 4.1.1.105, 4.1.1.28). Catalysed by aromatic-L-amino-acid/L-tryptophan decarboxylase: DDC (101348227).
Amylose <=> Starch (R02110, EC 2.4.1.18). Catalysed by 1,4-alpha-glucan branching enzyme: GBE1 (101343156).
L-Aspartate <=> beta-Alanine. L-Aspartate <=> beta-Alanine + CO2 (R00489, EC 4.1.1.11, 4.1.1.15). Catalysed by glutamate decarboxylase: GAD2 (101343351), GAD1 (101347498); sulfinoalanine decarboxylase / aspartate 1-decarboxylase: CSAD (101353041), GADL1 (101354000).
dTDP-glucose <=> dTDP-4-oxo-6-deoxy-D-glucose. dTDP-glucose <=> dTDP-4-oxo-6-deoxy-D-glucose + H2O (R06513, EC 4.2.1.46). Catalysed by dTDP-glucose 4,6-dehydratase: TGDS (101350780).
Phenylpyruvate <=> L-Phenylalanine. L-Phenylalanine + 2-Oxoglutarate <=> Phenylpyruvate + L-Glutamate (R00694, EC 2.6.1.1, 2.6.1.5). Catalysed by tyrosine aminotransferase: TAT (101360712); aspartate aminotransferase, cytoplasmic: GOT1L1 (101347524), GOT1 (101360025); aspartate aminotransferase, mitochondrial: GOT2 (101346201).
24-Methylenecholesterol <=> 24-epi-Campesterol. 24-Methylenecholesterol + NADPH + H+ <=> 24-epi-Campesterol + NADP+ (R11096, EC 1.3.1.-). Catalysed by Delta24-sterol reductase: DHCR24.
trans,trans-Farnesyl diphosphate <=> ditrans,polycis-Polyprenyl diphosphate. trans,trans-Farnesyl diphosphate + n Isopentenyl diphosphate <=> ditrans,polycis-Polyprenyl diphosphate + n Diphosphate (R05556, EC 2.5.1.87). Catalysed by ditrans,polycis-polyprenyl diphosphate synthase: DHDDS (101345368); dehydrodolichyl diphosphate syntase complex subunit NUS1: NUS1 (101347937).
trans,trans-Farnesyl diphosphate <=> all-trans-Decaprenyl diphosphate. trans,trans-Farnesyl diphosphate + 7 Isopentenyl diphosphate <=> all-trans-Decaprenyl diphosphate + 7 Diphosphate (R09249, EC 2.5.1.91). Catalysed by decaprenyl-diphosphate synthase subunit 1: PDSS1 (101342602); decaprenyl-diphosphate synthase subunit 2: PDSS2 (101352771).
trans,trans-Farnesyl diphosphate <=> S-Farnesyl protein. trans,trans-Farnesyl diphosphate + Protein-cysteine <=> S-Farnesyl protein + Diphosphate (R09844, EC 2.5.1.58). Catalysed by protein farnesyltransferase subunit beta: FNTB (101353464); protein farnesyltransferase/geranylgeranyltransferase type-1 subunit alpha: FNTA (101353928).
S-Farnesyl protein <=> Protein C-terminal S-farnesyl-L-cysteine. S-Farnesyl protein + H2O <=> Protein C-terminal S-farnesyl-L-cysteine + Peptide (R09845, EC 3.4.24.84). Catalysed by STE24 endopeptidase: ZMPSTE24 (101353121); intramembrane prenyl-peptidase: RCE1 (101348285).
Protein C-terminal S-farnesyl-L-cysteine <=> Protein C-terminal S-farnesyl-L-cysteine methyl ester. S-Adenosyl-L-methionine + Protein C-terminal S-farnesyl-L-cysteine <=> S-Adenosyl-L-homocysteine + Protein C-terminal S-farnesyl-L-cysteine methyl ester (R04496, EC 2.1.1.100). Catalysed by protein-S-isoprenylcysteine O-methyltransferase: ICMT (101352144).
Farnesylcysteine <=> 2-trans,6-trans-Farnesal. Farnesylcysteine + Oxygen + H2O <=> 2-trans,6-trans-Farnesal + L-Cysteine + Hydrogen peroxide (R09562, EC 1.8.3.5, 1.8.3.6). Catalysed by prenylcysteine oxidase / farnesylcysteine lyase: PCYOX1 (101360021).
Lanosterol <=> 4,4-Dimethyl-5alpha-cholesta-8,14,24-trien-3beta-ol. Lanosterol + 6 Reduced ferredoxin + 6 H+ + 3 Oxygen <=> 4,4-Dimethyl-5alpha-cholesta-8,14,24-trien-3beta-ol + Formate + 6 Oxidized ferredoxin + 4 H2O (R12323, EC 1.14.15.36). Catalysed by sterol 14alpha-demethylase: 101349253.
Zymosterol <=> 5alpha-Cholest-8-en-3beta-ol. Zymosterol + NADPH + H+ <=> 5alpha-Cholest-8-en-3beta-ol + NADP+ (R07498, EC 1.3.1.72). Catalysed by Delta24-sterol reductase: DHCR24.
Acyl-carrier protein + Malonyl-CoA <=> Malonyl-[acyl-carrier protein]. Malonyl-CoA + Acyl-carrier protein <=> CoA + Malonyl-[acyl-carrier protein] (R01626, EC 2.3.1.39). Catalysed by [acyl-carrier-protein] S-malonyltransferase: MCAT (101361527).
Acetyl-CoA + Oxaloacetate <=> Citrate. ATP + Citrate + CoA <=> ADP + Orthophosphate + Acetyl-CoA + Oxaloacetate (R00352, EC 2.3.3.8). Catalysed by ATP citrate (pro-S)-lyase: ACLY (101346806).
Acetyl-CoA <=> Malonyl-CoA. ATP + Acetyl-CoA + HCO3- <=> ADP + Orthophosphate + Malonyl-CoA (R00742, EC 6.4.1.2). Catalysed by acetyl-CoA carboxylase / biotin carboxylase 2: ACACB (101351597); acetyl-CoA carboxylase / biotin carboxylase 1: ACACA (101350305).
Acetaldehyde <=> Acetate. Acetaldehyde + NAD+ + H2O <=> Acetate + NADH + H+ (R00710, EC 1.2.1.3). Catalysed by aldehyde dehydrogenase (NAD+): ALDH3A2 (101345643), ALDH2 (101349890), ALDH16A1 (101351079), ALDH1B1 (101355077); aldehyde dehydrogenase family 9 member A1: ALDH9A1 (101357831); aldehyde dehydrogenase family 7 member A1: ALDH7A1 (101361542).
Acetate <=> Acetyl-CoA. ATP + Acetate + CoA <=> AMP + Diphosphate + Acetyl-CoA (R00235, EC 6.2.1.1). Catalysed by acetyl-CoA synthetase: ACSS1 (101350641), ACSS2 (101354306).
Propanoyl-CoA + Acetyl-CoA <=> 2-Methylacetoacetyl-CoA. Propanoyl-CoA + Acetyl-CoA <=> CoA + 2-Methylacetoacetyl-CoA (R00927, EC 2.3.1.16). Catalysed by acetyl-CoA acyltransferase: HADHB; acetyl-CoA acyltransferase 1: ACAA1.
Acetaldehyde <=> Acetate. Acetaldehyde + NADP+ + H2O <=> Acetate + NADPH + H+ (R00711, EC 1.2.1.5). Catalysed by aldehyde dehydrogenase (NAD(P)+): 101341256, ALDH3A1 (101360944).
Very-long-chain acyl-CoA + Malonyl-CoA <=> Very-long-chain 3-oxoacyl-CoA. Very-long-chain acyl-CoA + Malonyl-CoA <=> Very-long-chain 3-oxoacyl-CoA + CO2 + CoA (R10825, EC 2.3.1.199). Catalysed by elongation of very long chain fatty acids protein 6: ELOVL6 (101348774); elongation of very long chain fatty acids protein 2: ELOVL2 (101353627); elongation of very long chain fatty acids protein 5: ELOVL5 (101340775); elongation of very long chain fatty acids protein 1: ELOVL1 (101342815); elongation of very long chain fatty acids protein 3: ELOVL3 (101351910); elongation of very long chain fatty acids protein 4: ELOVL4 (101360177); elongation of very long chain fatty acids protein 7: ELOVL7 (101356459).
Malonyl-CoA <=> Dodecanoyl-[acyl-carrier protein]. Malonyl-CoA + Acetyl-CoA <=> Dodecanoyl-[acyl-carrier protein] (R11671). Catalysed by [acyl-carrier-protein] S-malonyltransferase: MCAT.
4-Hydroxybenzoate + all-trans-Nonaprenyl diphosphate <=> 3-Nonaprenyl-4-hydroxybenzoate. all-trans-Nonaprenyl diphosphate + 4-Hydroxybenzoate <=> Diphosphate + 3-Nonaprenyl-4-hydroxybenzoate (R07273, EC 2.5.1.39). Catalysed by 4-hydroxybenzoate polyprenyltransferase: COQ2.
(9Z,12Z,15Z)-Octadecatrienoic acid <=> Stearidonic acid. (9Z,12Z,15Z)-Octadecatrienoic acid + Reduced acceptor + Oxygen <=> Stearidonic acid + Acceptor + 2 H2O (R07861, EC 1.14.19.-). Catalysed by acyl-CoA 6-desaturase (Delta-6 desaturase): FADS2 (101347025).
L-Aspartate <=> Oxaloacetate. L-Aspartate + 2-Oxoglutarate <=> Oxaloacetate + L-Glutamate (R00355, EC 2.6.1.1). Catalysed by aspartate aminotransferase, cytoplasmic: GOT1L1, GOT1; aspartate aminotransferase, mitochondrial: GOT2.
Pyruvate <=> Phosphoenolpyruvate. ATP + Pyruvate <=> ADP + Phosphoenolpyruvate (R00200, EC 2.7.1.40). Catalysed by pyruvate kinase: PKM (101351053); pyruvate kinase isozymes R/L: PKLR (101350675).
Pyruvate <=> Acetyl-CoA. Pyruvate + CoA + NAD+ <=> Acetyl-CoA + CO2 + NADH + H+ (R00209, EC 1.2.1.104). Catalysed by pyruvate dehydrogenase E1 component subunit alpha: PDHA2 (101343462), PDHA1 (101351614); pyruvate dehydrogenase E1 component subunit beta: PDHB (101341695); dihydrolipoyl dehydrogenase: DLD; pyruvate dehydrogenase E2 component (dihydrolipoyllysine-residue acetyltransferase): DLAT (101347021).
Oxaloacetate <=> Phosphoenolpyruvate. GTP + Oxaloacetate <=> GDP + Phosphoenolpyruvate + CO2 (R00431, EC 4.1.1.32). Catalysed by phosphoenolpyruvate carboxykinase (GTP): PCK2 (101343675), PCK1 (101350173).
Oxaloacetate <=> Phosphoenolpyruvate. ITP + Oxaloacetate <=> IDP + Phosphoenolpyruvate + CO2 (R00726, EC 4.1.1.32). Catalysed by phosphoenolpyruvate carboxykinase (GTP): PCK2, PCK1.
Sinapyl alcohol <=> Syringyl lignin (R03919, EC 1.11.1.7). Catalysed by peroxiredoxin 6: PRDX6 (101353130).
3,4-Dihydroxy-L-phenylalanine <=> Dopamine. 3,4-Dihydroxy-L-phenylalanine <=> Dopamine + CO2 (R02080, EC 4.1.1.28). Catalysed by aromatic-L-amino-acid/L-tryptophan decarboxylase: DDC.
Dopamine <=> 3,4-Dihydroxyphenylacetaldehyde. Dopamine + H2O + Oxygen <=> 3,4-Dihydroxyphenylacetaldehyde + Ammonia + Hydrogen peroxide (R04300, EC 1.4.3.21, 1.4.3.4). Catalysed by monoamine oxidase: MAOA (101351235), MAOB (101360324); primary-amine oxidase: AOC2 (101351829), 101358556, 101358986.
L-Tyrosine <=> 3-(4-Hydroxyphenyl)pyruvate. L-Tyrosine + H2O + Oxygen <=> 3-(4-Hydroxyphenyl)pyruvate + Ammonia + Hydrogen peroxide (R00729, EC 1.4.3.2). Catalysed by L-amino-acid oxidase: 101342469, IL4I1 (101351869), 101357695.
L-Tyrosine <=> 3,4-Dihydroxy-L-phenylalanine. L-Tyrosine + Oxygen <=> 3,4-Dihydroxy-L-phenylalanine + H2O (R00731, EC 1.14.18.1). Catalysed by tyrosinase: TYR (101358815).
L-Tyrosine <=> 3-(4-Hydroxyphenyl)pyruvate. L-Tyrosine + 2-Oxoglutarate <=> 3-(4-Hydroxyphenyl)pyruvate + L-Glutamate (R00734, EC 2.6.1.1, 2.6.1.5). Catalysed by tyrosine aminotransferase: TAT; aspartate aminotransferase, cytoplasmic: GOT1L1, GOT1; aspartate aminotransferase, mitochondrial: GOT2.
L-Tyrosine <=> Tyramine. L-Tyrosine <=> Tyramine + CO2 (R00736, EC 4.1.1.28). Catalysed by aromatic-L-amino-acid/L-tryptophan decarboxylase: DDC.
Tyramine <=> Dopamine. Tyramine + Oxygen + NADH + H+ <=> Dopamine + NAD+ + H2O (R02383, EC 1.14.18.1). Catalysed by tyrosinase: TYR.
L-Tyrosine <=> 3,4-Dihydroxy-L-phenylalanine. L-Tyrosine + Tetrahydrobiopterin + Oxygen <=> 3,4-Dihydroxy-L-phenylalanine + 4a-Hydroxytetrahydrobiopterin (R07212, EC 1.14.16.2). Catalysed by tyrosine 3-monooxygenase: TH (101347132).
Coniferyl alcohol <=> Guaiacyl lignin (R02596, EC 1.11.1.7). Catalysed by peroxiredoxin 6: PRDX6.
4-Coumaryl alcohol <=> p-Hydroxyphenyl lignin (R04007, EC 1.11.1.7). Catalysed by peroxiredoxin 6: PRDX6.
Dimethylallyl diphosphate <=> tRNA containing 6-isopentenyladenosine. Dimethylallyl diphosphate + tRNA adenine <=> Diphosphate + tRNA containing 6-isopentenyladenosine (R01122, EC 2.5.1.75). Catalysed by tRNA dimethylallyltransferase: TRIT1 (101354907).
Menaquinone <=> Menaquinol. Menaquinone + H+ + NADH <=> Menaquinol + NAD+ (R02964, EC 1.6.5.2). Catalysed by NAD(P)H dehydrogenase (quinone): NQO1 (101354535).
Menaquinol <=> 2,3-Epoxymenaquinone. 2,3-Epoxymenaquinone + Gla protein + H2O <=> Menaquinol + Gla protein precursor + CO2 + Oxygen (R09991, EC 4.1.1.90). Catalysed by vitamin K-dependent gamma-carboxylase: GGCX (101340769).
Phylloquinol <=> Phylloquinone. Phylloquinone + NADH + H+ <=> Phylloquinol + NAD+ (R03816, EC 1.6.5.2). Catalysed by NAD(P)H dehydrogenase (quinone): NQO1.
Phylloquinol <=> Vitamin K1 epoxide. Gla protein + Vitamin K1 epoxide + H2O <=> Gla protein precursor + Phylloquinol + CO2 + Oxygen (R05144, EC 4.1.1.90). Catalysed by vitamin K-dependent gamma-carboxylase: GGCX.
L-Histidine <=> Histamine. L-Histidine <=> Histamine + CO2 (R01167, EC 4.1.1.22). Catalysed by histidine decarboxylase: HDC (101361713).
2-Oxoglutarate <=> Succinyl-CoA. 2-Oxoglutarate + CoA + NAD+ <=> Succinyl-CoA + CO2 + NADH + H+ (R08549, EC 1.2.1.105). Catalysed by 2-oxoglutarate dehydrogenase E1 component: OGDHL (101341118), OGDH (101347871); dihydrolipoyl dehydrogenase: DLD; 2-oxoglutarate dehydrogenase E2 component (dihydrolipoamide succinyltransferase): DLST (101354647).
L-Glutamate <=> L-Glutamyl 5-phosphate. ATP + L-Glutamate <=> ADP + L-Glutamyl 5-phosphate (R00239, EC 2.7.2.11). Catalysed by delta-1-pyrroline-5-carboxylate synthetase: ALDH18A1 (101348140).
L-Glutamate <=> N-Acetyl-L-glutamate. Acetyl-CoA + L-Glutamate <=> CoA + N-Acetyl-L-glutamate (R00259, EC 2.3.1.1). Catalysed by N-acetylglutamate synthase: NAGS (101353043).
Uroporphyrinogen I <=> Coproporphyrinogen I. Uroporphyrinogen I <=> Coproporphyrinogen I + 4 CO2 (R04972, EC 4.1.1.37). Catalysed by uroporphyrinogen decarboxylase: UROD.
Coproporphyrinogen III <=> Coproporphyrin III. Coproporphyrinogen III + 3 Oxygen <=> Coproporphyrin III + 3 Hydrogen peroxide (R04178, EC 1.3.3.15). Catalysed by protoporphyrinogen/coproporphyrinogen III oxidase: PPOX.
Heme <=> Biliverdin. Heme + 3 [Reduced NADPH---hemoprotein reductase] + 3 Oxygen <=> Biliverdin + CO + Fe2+ + 3 [Oxidized NADPH---hemoprotein reductase] + 3 H2O (R00311, EC 1.14.14.18). Catalysed by heme oxygenase 1: HMOX1 (101351050); heme oxygenase 2: HMOX2 (101347149).
Heme <=> Heme O. Heme + H2O + trans,trans-Farnesyl diphosphate <=> Heme O + Diphosphate (R07411, EC 2.5.1.141). Catalysed by heme o synthase: 101348940, 101355500.
Heme O <=> Heme A. Heme O + H2O + 2 Acceptor <=> Heme A + 2 Reduced acceptor (R07412, EC 1.17.99.9). Catalysed by heme a synthase: COX15 (101361313).
3-Phospho-D-glycerate <=> 3-Phospho-D-glyceroyl phosphate. ATP + 3-Phospho-D-glycerate <=> ADP + 3-Phospho-D-glyceroyl phosphate (R01512, EC 2.7.2.3). Catalysed by phosphoglycerate kinase: PGK1 (101346918), PGK2 (101357256).
3-Phospho-D-glycerate <=> 3-Phosphonooxypyruvate. 3-Phospho-D-glycerate + NAD+ <=> 3-Phosphonooxypyruvate + NADH + H+ (R01513, EC 1.1.1.95). Catalysed by D-3-phosphoglycerate dehydrogenase / 2-oxoglutarate reductase: PHGDH (101357813).
L-Serine <=> Pyruvate. L-Serine <=> Pyruvate + Ammonia (R00220, EC 4.3.1.17, 4.3.1.19). Catalysed by L-serine/L-threonine ammonia-lyase: SDSL (101343009), SDS (101345461).
L-Serine <=> O-Phospho-L-serine. O-Phospho-L-serine + H2O <=> L-Serine + Orthophosphate (R00582, EC 3.1.3.3). Catalysed by phosphoserine phosphatase: PSPH (101348368).
O-Phospho-L-serine <=> 3-Phosphonooxypyruvate. O-Phospho-L-serine + 2-Oxoglutarate <=> 3-Phosphonooxypyruvate + L-Glutamate (R04173, EC 2.6.1.52). Catalysed by phosphoserine aminotransferase: PSAT1 (101346511), 105756530.
L-Serine <=> L-Cysteine. L-Serine + Hydrogen sulfide <=> L-Cysteine + H2O (R00891, EC 4.2.1.22). Catalysed by cystathionine beta-synthase: CBS (101347618).
L-Serine <=> L-Cystathionine. L-Serine + L-Homocysteine <=> L-Cystathionine + H2O (R01290, EC 4.2.1.22). Catalysed by cystathionine beta-synthase: CBS.
L-Cystathionine <=> L-Cysteine. L-Cystathionine + H2O <=> L-Cysteine + Ammonia + 2-Oxobutanoate (R01001, EC 4.4.1.1). Catalysed by cystathionine gamma-lyase: CTH (101354471).
L-Cystathionine <=> L-Homocysteine. L-Cystathionine + H2O <=> L-Homocysteine + Ammonia + Pyruvate (R01286, EC 4.4.1.13). Catalysed by kynurenine---oxoglutarate transaminase / cysteine-S-conjugate beta-lyase / glutamine---phenylpyruvate transaminase: KYAT1 (101356623), KYAT3 (101358316).
L-Homocysteine <=> L-Methionine. 5-Methyltetrahydrofolate + L-Homocysteine <=> Tetrahydrofolate + L-Methionine (R00946, EC 2.1.1.13). Catalysed by 5-methyltetrahydrofolate--homocysteine methyltransferase: MTR (101355172).
2-Oxo-5-methylthiopentanoic acid <=> Homomethionine. 2-Oxo-5-methylthiopentanoic acid + L-Amino acid <=> Homomethionine + 2-Oxo acid (R08622, EC 2.6.1.-). Catalysed by branched-chain amino acid aminotransferase: BCAT1, BCAT2.
L-Homocysteine <=> L-Methionine. Betaine + L-Homocysteine <=> N,N-Dimethylglycine + L-Methionine (R02821, EC 2.1.1.5). Catalysed by betaine-homocysteine S-methyltransferase: BHMT (101354749).
L-Homocysteine <=> L-Methionine. S-Methyl-L-methionine + L-Homocysteine <=> 2 L-Methionine (R11063, EC 2.1.1.10). Catalysed by homocysteine S-methyltransferase: BHMT2 (101355001).
D-Glycerate <=> 2-Phospho-D-glycerate. D-Glycerate + ATP <=> 2-Phospho-D-glycerate + ADP (R08572, EC 2.7.1.165). Catalysed by glycerate 2-kinase: GLYCTK (101352487).
2-Phospho-D-glycerate <=> Phosphoenolpyruvate. 2-Phospho-D-glycerate <=> Phosphoenolpyruvate + H2O (R00658, EC 4.2.1.11). Catalysed by enolase 1/2/3: ENO3 (101346571), ENO2 (101356999), ENO1 (101358342); enolase 4: ENO4 (101350798).
2-Phospho-D-glycerate <=> 3-Phospho-D-glycerate (R01518, EC 5.4.2.11). Catalysed by 2,3-bisphosphoglycerate-dependent phosphoglycerate mutase: PGAM2 (101345827), PGAM1 (101353017); bisphosphoglycerate/phosphoglycerate mutase: BPGM (101360256).
Ammonia <=> L-Glutamine. L-Glutamine + H2O <=> L-Glutamate + Ammonia (R00256, EC 3.5.1.2, 6.3.5.5). Catalysed by glutaminase: GLS2 (101347685); carbamoyl-phosphate synthase / aspartate carbamoyltransferase / dihydroorotase: CAD.
L-Proline <=> (S)-1-Pyrroline-5-carboxylate. L-Proline + Quinone <=> (S)-1-Pyrroline-5-carboxylate + Hydroquinone (R01253, EC 1.5.5.2). Catalysed by proline dehydrogenase: PRODH (101348325).
ATP + Glycerone <=> ADP + Glycerone phosphate (R01011, EC 2.7.1.29). Catalysed by triose/dihydroxyacetone kinase / FAD-AMP lyase (cyclizing): TKFC (101349905).
ADP <=> ATP. ATP + H2O <=> ADP + Orthophosphate (R00086, EC 3.6.1.15, 3.6.1.5, 3.6.1.-). Catalysed by adenosinetriphosphatase: ENTPD2 (101351206); apyrase: ENTPD1 (101351024), ENTPD3 (101351112), ENTPD8 (101352957); nucleoside-triphosphatase: NTPCR (101360478).
ATP + 1-Acylglycerol <=> ADP + 1-Acyl-sn-glycerol 3-phosphate (R02757, EC 2.7.1.94). Catalysed by acylglycerol kinase: AGK (101353167).
Links 1-Acylglycerol and Glycerol. 1-Acylglycerol + H2O <=> Glycerol + Fatty acid (R01351, EC 3.1.1.23). Catalysed by acylglycerol lipase: MGLL (101348554); abhydrolase domain-containing protein 16A: ABHD16A (101345774).
Links D-Glyceraldehyde and D-Glycerate. D-Glyceraldehyde + NAD+ + H2O <=> D-Glycerate + NADH + H+ (R01752, EC 1.2.1.3). Catalysed by aldehyde dehydrogenase (NAD+): ALDH3A2, ALDH2, ALDH16A1, ALDH1B1; aldehyde dehydrogenase family 9 member A1: ALDH9A1; aldehyde dehydrogenase family 7 member A1: ALDH7A1.
Links Glycerol and Triacylglycerol. Glycerol + Fatty acid <=> Triacylglycerol (R01350, EC 3.1.1.34). Catalysed by lipoprotein lipase: LPL (101345905).
Links Triacylglycerol and 1,2-Diacyl-sn-glycerol. Triacylglycerol + H2O <=> 1,2-Diacyl-sn-glycerol + Fatty acid (R02250, EC 3.1.1.3). Catalysed by bile salt-stimulated lipase: CEL (101348681); patatin-like phospholipase domain-containing protein 3: PNPLA3 (101341242); pancreatic triacylglycerol lipase: PNLIP (101348508); pancreatic lipase-related protein 1: 101348761; pancreatic lipase-related protein 2: 101350044; pancreatic lipase-related protein 3: PNLIPRP3 (101348252); gastric triacylglycerol lipase: LIPF (101356011); patatin-like phospholipase domain-containing protein 2: PNPLA2 (101353614); hepatic triacylglycerol lipase: LIPC (101349617); endothelial lipase: LIPG (101349346).
1,2-Diacyl-sn-glycerol <=> Phosphatidate. Phosphatidate + H2O <=> 1,2-Diacyl-sn-glycerol + Orthophosphate (R02239, EC 3.1.3.4). Catalysed by phospholipid phosphatase: PLPP2 (101359980); phosphatidate phosphatase LPIN: LPIN1 (101344704), LPIN2 (101350425), LPIN3 (101359075).
Phosphatidylserine <=> Phosphatidylethanolamine. Phosphatidylserine <=> Phosphatidylethanolamine + CO2 (R02055, EC 4.1.1.65). Catalysed by phosphatidylserine decarboxylase: PISD (101347600).
